Cardiolipin Biosynthesis CL(12:0/i-12:0/i-18:0/24:0) (SMP0267458)

Organism: Mus musculus
Category: Metabolite Pathway / Metabolic

Description
Cardiolipin (CL) is an important component of the inner mitochondrial membrane where it constitutes about 20% of the total lipid composition. It is essential for the optimal function of numerous enzymes that are involved in mitochondrial energy metabolism (Wikipedia). Cardiolipin biosynthesis occurs mainly in the mitochondria, but there also exists an alternative synthesis route for CDP-diacylglycerol that takes place in the endoplasmic reticulum. This second route may supplement this pathway. All membrane-localized enzymes are coloured dark green in the image. First, dihydroxyacetone phosphate (or glycerone phosphate) from glycolysis is used by the cytosolic enzyme glycerol-3-phosphate dehydrogenase [NAD(+)] to synthesize sn-glycerol 3-phosphate. Second, the mitochondrial outer membrane enzyme glycerol-3-phosphate acyltransferase esterifies an acyl-group to the sn-1 position of sn-glycerol 3-phosphate to form 1-acyl-sn-glycerol 3-phosphate (lysophosphatidic acid or LPA). Third, the enzyme 1-acyl-sn-glycerol-3-phosphate acyltransferase converts LPA into phosphatidic acid (PA or 1,2-diacyl-sn-glycerol 3-phosphate) by esterifying an acyl-group to the sn-2 position of the glycerol backbone. PA is then transferred to the inner mitochondrial membrane to continue cardiolipin synthesis. Fourth, magnesium-dependent phosphatidate cytidylyltransferase catalyzes the conversion of PA into CDP-diacylglycerol. Fifth, CDP-diacylglycerol--glycerol-3-phosphate 3-phosphatidyltransferase synthesizes phosphatidylglycerophosphate (PGP). Sixth, phosphatidylglycerophosphatase and protein-tyrosine phosphatase dephosphorylates PGP to form phosphatidylglycerol (PG). Last, cardiolipin synthase catalyzes the synthesis of cardiolipin by transferring a phosphatidyl group from a second CDP-diacylglycerol to PG. It requires a divalent metal cation cofactor.

References
PMID 3027100, PMID 3755721, PMID 3015943, PMID 1721057, PMID 16682971, PMID 16141072